One subsystem of 374930.9 (emmamglass/PATHGENN), a genome-scale metabolic model of Haemophilus influenzae PittEE: 23 reactions and 22 genes.
The model file names no subsystems; reactions are grouped by the subsystem or pathway that their identifiers have in BiGG, VMH, KEGG or MetaCyc, so a group may be only a fragment of its pathway.
Identifiers like anb:ANA_C12648 are KEGG genes, often of other species, which seem to stand in for this genome's matching genes.

1. R05614, EC 2.1.1.64
   2-Octaprenyl-3-methyl-5-hydroxy-6-methoxy-1,4-benzoquinone + S-Adenosyl-L-methionine <=> S-Adenosyl-homocysteine + Ubiquinone-8 + 3 H+  (cytosol)
   Genes: anb:ANA_C12648 or sphm:G432_17560

2. S-Adenosyl-L-Methionine:3-(All-Trans-Octaprenyl)Benzene-1,2-Diol 2-O-Methyltransferase, EC 2.1.1.222
   2-Octaprenyl-6-hydroxyphenol + S-Adenosyl-L-methionine <=> 2-Octaprenyl-6-methoxyphenol + S-Adenosyl-homocysteine + H+  (cytosol)
   Genes: anb:ANA_C12648 or sphm:G432_17560

3. S-Adenosyl-L-Methionine:3-Polyprenylcatechol 1-O-Methyltransferase;, EC 2.1.1.-, 2.1.1.222
   3-Polyprenylcatechol + S-Adenosyl-L-methionine <=> 2-Polyprenyl-6-methoxyphenol + S-Adenosyl-homocysteine + H+  (cytosol)
   Genes: anb:ANA_C12648 or sphm:G432_17560

4. R08781, EC 2.1.1.114, 2.1.1.64
   2-Polyprenyl-3-methyl-5-hydroxy-6-methoxy-1,4-benzoquinone + S-Adenosyl-L-methionine <=> Q + S-Adenosyl-homocysteine  (cytosol)
   Genes: anb:ANA_C12648 or sphm:G432_17560

5. R08774, EC 2.1.1.201
   2-Polyprenyl-6-methoxy-1,4-benzoquinone + S-Adenosyl-L-methionine <=> 2-Polyprenyl-3-methyl-6-methoxy-1,4-benzoquinone + S-Adenosyl-homocysteine + H+  (cytosol)
   Genes: asip:AQUSIP_07490

6. S-Adenosyl-L-Methione:Demethylmenaquinone Methyltransferase, EC 2.1.1.163
   S-Adenosyl-L-methionine + 2dmmq7 <=> S-Adenosyl-homocysteine + H+ + mql7  (cytosol)
   Genes: asip:AQUSIP_07490

7. S-adenosyl-L-methione:demethylmenaquinol methyltransferase, EC 2.1.1.163
   Demethylmenaquinol + S-Adenosyl-L-methionine <=> S-Adenosyl-homocysteine + H+ + Menaquinol  (cytosol)
   Genes: asip:AQUSIP_07490

8. Nadh:Menaquinone Oxidoreductase, EC 1.6.5.2
   mql7 + NADH + H+ <=> Menaquinol + NAD  (cytosol)
   Genes: meth:MBMB1_1731 or hpr:PARA_05840 or hip:CGSHiEE_05300 or esj:SJ05684_b55300 or dgi:Desgi_2643

9. 4-Hydroxybenzoyl-CoA hydrolase, EC 3.1.2.23
   4-Hydroxybenzoyl-CoA + H2O => 4-Hydroxybenzoate + CoA + H+  (cytosol)
   Genes: cmai:BFX80_09195

10. chorismate pyruvate-lyase (4-hydroxybenzoate-forming), EC 4.1.3.40
   Pyruvate + 4-Hydroxybenzoate => Chorismate  (cytosol)

11. Menf, EC 5.4.4.2, 5.4.99.6
   Chorismate <=> Isochorismate  (cytosol)
   Genes: hic:NTHIC486_00704

12. Sephchc Synthase, EC 2.2.1.9
   Isochorismate + 2-Oxoglutarate + H+ => 2-Succinyl-5-enolpyruvyl-6-hydroxy-3-cyclohexene-1-carboxylate + CO2  (cytosol)
   Genes: hip:CGSHiEE_01640

13. 5-Enolpyruvoyl-6-Hydroxy-2-Succinylcyclohex-3-Ene-1-Carboxylate Pyruvate-Lyase [(1R,6R)-6-Hydroxy-2-Succinylcyclohexa-2,4-Diene-1-Carboxylate-Forming], EC 4.2.99.20
   2-Succinyl-5-enolpyruvyl-6-hydroxy-3-cyclohexene-1-carboxylate => Pyruvate + SHCHC  (cytosol)
   Genes: hip:CGSHiEE_01645

14. (1R,6R)-6-hydroxy-2-succinylcyclohexa-2,4-diene-1-carboxylate hydrolyase (2-succinylbenzoate-forming), EC 4.2.1.113
   SHCHC => Succinylbenzoate + H2O  (cytosol)
   Genes: hik:HifGL_000594

15. O-Succinylbenzoate:CoA ligase (AMP-forming), EC 6.2.1.26
   Succinylbenzoate + ATP + CoA => Succinylbenzoyl-CoA + PPi + AMP + H+  (cytosol)
   Genes: hip:CGSHiEE_02280

16. Naphthoate Synthase, EC 4.1.3.36
   H+ + Succinylbenzoyl-CoA <=> H2O + 1,4-Dihydroxy-2-naphthoyl-CoA  (cytosol)
   Genes: hip:CGSHiEE_07120

17. 1,4-dihydroxy-2-naphthoyl-CoA hydrolase, EC 3.1.2.28
   1,4-Dihydroxy-2-naphthoyl-CoA + H2O => CoA + H+ + 1-4-Dihydroxy-2-naphthoate  (cytosol)
   Genes: hit:NTHI1330

18. rxn04673, EC 2.5.1.-
   1-4-Dihydroxy-2-naphthoate + Phytyl diphosphate => Demethylphylloquinone + CO2 + PPi + 2 H+  (cytosol)
   Genes: hip:CGSHiEE_00445

19. rxn04674, EC 2.1.1.163
   S-Adenosyl-L-methionine + Demethylphylloquinone => Vitamin K1 + S-Adenosyl-homocysteine + H+  (cytosol)
   Genes: asip:AQUSIP_07490

20. Tyrosine Transaminase, EC 2.6.1.1, 2.6.1.5, 2.6.1.57
   L-Tyrosine + 2-Oxoglutarate <=> p-hydroxyphenylpyruvate + L-Glutamate  (cytosol)
   Genes: hit:NTHI1423 or hiz:R2866_1235 or hie:R2846_1176 or hip:CGSHiEE_00640

21. RXN-2562, EC 2.1.1.95
   delta-Tocopherol + S-Adenosyl-L-methionine => beta-Tocopherol + S-Adenosyl-homocysteine + H+  (cytosol)
   Genes: rev:HUE57_04210

22. S-adenosyl-L-methionine:gamma-tocopherol 5-O-methyltransferase, EC 2.1.1.95
   gamma-Tocopherol + S-Adenosyl-L-methionine => Vitamin E + S-Adenosyl-homocysteine + H+  (cytosol)
   Genes: rev:HUE57_04210

23. rxn03397_c, EC 2.1.1.201
   2-Octaprenyl-6-methoxy-1,4-benzoquinone + S-Adenosyl-L-methionine => 2-Octaprenyl-3-methyl-6-methoxy-1,4-benzoquinone + S-Adenosyl-homocysteine + H+  (cytosol)
   Genes: asip:AQUSIP_07490

Subsystem: Ubiquinone and other terpenoid-quinone biosynthesis